b3708_del (aarthi31/MetQuest-OLD): genome-scale metabolic model of Escherichia coli str. K-12 substr. MG1655
File b3708_del.xml in the GitHub repository aarthi31/MetQuest-OLD.

The model has 2381 reactions, 1668 metabolites and 1260 genes. Metabolites by compartment: cytosol 951, periplasm 418, extra_organism 299.
The model file names no subsystems; reactions are grouped by the subsystem or pathway that their identifiers have in BiGG, VMH, KEGG or MetaCyc, so a group may be only a fragment of its pathway.

Subsystems (reactions, genes):
- Exchange and demand reactions: 302, 0
- Transport, Inner Membrane: 301, 231
- Transport, Outer Membrane Porin: 248, 7
- Glycerophospholipid metabolism: 227, 22
- Alternate Carbon Metabolism: 180, 159
- Cofactor and Prosthetic Group Biosynthesis: 160, 137
- Cell Envelope Biosynthesis: 134, 53
- Nucleotide Salvage Pathway: 130, 66
- Inorganic Ion Transport and Metabolism: 105, 74
- Lipopolysaccharide Biosynthesis / Recycling: 68, 47
- Oxidative Phosphorylation: 50, 93
- Arginine and proline metabolism: 44, 39
- Murein Recycling: 38, 28
- Transport, Outer Membrane: 37, 20
- Membrane Lipid Metabolism: 32, 15
- Purine and Pyrimidine Biosynthesis: 24, 22
- tRNA charging: 22, 24
- Glycolysis / Gluconeogenesis: 22, 32
- Tyrosine, Tryptophan, and Phenylalanine Metabolism: 21, 23
- Reactions with no subsystem: 19, 19
- Threonine and Lysine Metabolism: 16, 17
- Nitrogen metabolism: 15, 19
- Valine, leucine, and isoleucine metabolism: 15, 16
- Murein Biosynthesis: 15, 9
- Methionine Metabolism: 14, 14
- Glycine and Serine Metabolism: 14, 15
- Citric Acid Cycle: 13, 22
- Cysteine Metabolism: 12, 22
- Histidine metabolism: 10, 9
- Pentose phosphate pathway: 10, 13
- Pyruvate metabolism: 9, 36
- Alanine and Aspartate Metabolism: 9, 10
- Methylglyoxal Metabolism: 8, 8
- Anaplerotic Reactions: 8, 10
- Folate Metabolism: 7, 9
- Glutamate metabolism: 6, 11
- Transport: 5, 4
- Transport, periplasmatic: 4, 2
- Glyoxylate Metabolism: 4, 4
- Alternate Carbon: 2, 1
- Biomass and maintenance functions: 2, 2
- ROS Detoxification: 2, 4
- Exchange/demand reaction: 2, 0
- Respiration: 2, 1
- Glycine, serine, alanine, and threonine metabolism: 2, 2
- Glycine, serine and threonine metabolism: 1, 1
- Alternate Carbon and Nitrogen source, Amines and Polyamines Metabolism: 1, 1
- Sulfite metabolism: 1, 1
- Butanoate metabolism: 1, 2
- Fatty acid oxidation: 1, 1
- Ubiquinone and other terpenoid-quinone biosynthesis: 1, 1
- Propanoate metabolism: 1, 1
- Selenoamino acid metabolism: 1, 1
- Sulfur metabolism: 1, 2
- Cofactor and Prosthetic Group Metabolism: 1, 3
- Nucleotides and nucleic acids: 1, 0

Biomass reaction E coli biomass objective function iAF1260 core with 5981 GAM estimate: 0.000223 10 Formyltetrahydrofolate [cytosol] + 0.000223 2 Octaprenyl 6 hydroxyphenol [cytosol] + 0.5137 L Alanine [cytosol] + 0.000223 S Adenosyl L methionine [cytosol] + 0.2958 L Arginine [cytosol] + 0.2411 L Asparagine [cytosol] + 0.2411 L Aspartate [cytosol] + 59.984 ATP [cytosol] + 0.004737 Calcium [cytosol] + 0.004737 Chloride [cytosol] + 0.000576 Coenzyme A [cytosol] + 0.003158 Co2 [cytosol] + 0.1335 CTP [cytosol] + 0.003158 Cu2 [cytosol] + 0.09158 L Cysteine [cytosol] + 0.02617 dATP [cytosol] + 0.02702 dCTP [cytosol] + 0.02702 dGTP [cytosol] + 0.02617 dTTP [cytosol] + 0.000223 Flavin adenine dinucleotide oxidized [cytosol] + 0.007106 Fe2 [cytosol] + 0.007106 Fe3 [cytosol] + 0.2632 L Glutamine [cytosol] + 0.2632 L Glutamate [cytosol] + 0.6126 Glycine [cytosol] + 0.2151 GTP [cytosol] + 54.462 H2O [cytosol] + 0.09474 L Histidine [cytosol] + 0.2905 L Isoleucine [cytosol] + 0.1776 potassium [cytosol] + 0.01945 KDO 2 lipid IV A [extra_organism] + 0.4505 L Leucine [cytosol] + 0.3432 L Lysine [cytosol] + 0.1537 L Methionine [cytosol] + 0.007895 magnesium [cytosol] + 0.000223 5 10 Methylenetetrahydrofolate [cytosol] + 0.003158 Mn2 [cytosol] + 0.003158 Molybdate [cytosol] + 0.01389 two disacharide linked murein units pentapeptide crosslinked tetrapeptide A2pm D ala middle of chain [periplasm] + 0.001831 Nicotinamide adenine dinucleotide [cytosol] + 0.000447 Nicotinamide adenine dinucleotide phosphate [cytosol] + 0.011843 Ammonium [cytosol] + 0.02233 phosphatidylethanolamine dihexadecanoyl n C160 [cytosol] + 0.04148 phosphatidylethanolamine dihexadecanoyl n C160 [periplasm] + 0.02632 phosphatidylethanolamine dihexadec 9enoyl n C161 [cytosol] + 0.04889 phosphatidylethanolamine dihexadec 9enoyl n C161 [periplasm] + 0.1759 L Phenylalanine [cytosol] + 0.000223 Protoheme [cytosol] + 0.2211 L Proline [cytosol] + 0.000223 Pyridoxal 5 phosphate [cytosol] + 0.000223 Riboflavin [cytosol] + 0.2158 L Serine [cytosol] + 0.000223 Siroheme [cytosol] + 0.003948 Sulfate [cytosol] + 0.000223 5 6 7 8 Tetrahydrofolate [cytosol] + 0.000223 Thiamine diphosphate [cytosol] + 0.2537 L Threonine [cytosol] + 0.05684 L Tryptophan [cytosol] + 0.1379 L Tyrosine [cytosol] + 5.5e-05 Undecaprenyl diphosphate [cytosol] + 0.1441 UTP [cytosol] + 0.4232 L Valine [cytosol] + 0.003158 Zinc [cytosol] => 59.81 ADP [cytosol] + 59.81 H [cytosol] + 59.806 Phosphate [cytosol] + 0.7739 Diphosphate [cytosol]